One subsystem of AGORA2 Staphylococcus aureus M0663, a genome-scale metabolic model of Staphylococcus aureus M0663, version 2.01: 5 reactions and 5 genes.

1. Hydroxymethylglutaryl CoA synthase, EC 2.3.3.10
   CoA + H+ + Hydroxymethylglutaryl-CoA ⇌ Acetoacetyl-CoA + Acetyl-CoA + H2O  (cytosol)
   Genes: B459_RS08520

2. Mevalonate Kinase (ATP) Cytosol
   ATP + (R)-mevalonate → (R)-5-phosphonatomevalonate(3-) + ADP + H+  (cytosol)
   Genes: B459_RS10410

3. Phosphomevalonate Kinase, Cytosol
   (R)-5-phosphonatomevalonate(3-) + ATP → (R)-5-Diphosphomevalonate + ADP  (cytosol)
   Genes: B459_RS10420

4. Diphosphomevalonate Decarboxylase, Cytosol
   (R)-5-Diphosphomevalonate + ATP → ADP + CO2 + Isopentenyl diphosphate + phosphate  (cytosol)
   Genes: B459_RS10415

5. Isopentenyl-Diphosphate D-Isomerase, EC 5.3.3.2
   Isopentenyl diphosphate ⇌ Dimethylallyl diphosphate  (cytosol)
   Genes: B459_RS07540

Subsystem: Squalene and cholesterol synthesis